One subsystem of Model Exported from COBRA Toolbox (emilpaulitz/PCM), a genome-scale metabolic model of an organism or community that the file does not name: 1506 reactions and 120 genes (part 16 of 44).

reaction | equation | compartment | EC | gene rule | PMID
photosystem II | 2 H2O, water [chloroplast] + 4 H+, proton [chloroplast] + 4 Photon [chloroplast] + 2 Plastoquinone-9 [chloroplast] + 0.00586738 prot_G00210 [chloroplast] + 0.00847227 prot_G00221 [chloroplast] + 0.0043989 prot_G00256 [chloroplast] + 0.00851752 prot_G00338 [chloroplast] + 0.00354605 prot_G00504 [chloroplast] + 0.00411388 prot_G00621 [chloroplast] + 0.00334461 prot_G00713 [chloroplast] + 0.00747528 prot_G01071 [chloroplast] + 0.0106338 prot_G01526 [chloroplast] + 0.0033811 prot_G01571 [chloroplast] + 0.0118793 prot_G01573 [chloroplast] + 0.00330264 prot_G01630 [chloroplast] + 0.0170967 prot_G01661 [chloroplast] + 0.0112498 prot_G01666 [chloroplast] + 0.0254697 prot_G01707 [chloroplast] + 0.00150243 prot_P56781 [chloroplast] + 0.0025454 prot_P56782 [chloroplast] + 0.00239724 prot_P56790 [chloroplast] + 0.00163125 prot_P60129 [chloroplast] + 0.00139477 prot_P61839 [chloroplast] + 0.00161446 prot_P62095 [chloroplast] + 0.00152104 prot_P62100 [chloroplast] + 0.00138054 prot_P62109 [chloroplast] + 0.00172321 prot_P62113 [chloroplast] => O2, oxygen [chloroplast] + 4 H+, proton [thylakoidLumen] + 2 Plastoquinol-9 [chloroplast] | several | 1.10.3.9 | ATIshikawa_CG10200 and ATIshikawa_CG10250 and ATIshikawa_CG10510 and ATIshikawa_CG11170 and ATIshikawa_CG11340 and ATIshikawa_CG11470 and ATIshikawa_1G15610 and ATIshikawa_1G42930 and ATIshikawa_1G60460 and ATIshikawa_1G71010 and ATIshikawa_2G14360 and ATIshikawa_2G29790 and ATIshikawa_3G30240 and ATIshikawa_4G14180 and ATIshikawa_5G64990 and AtCg00070 and AtCg00080 and AtCg00220 and AtCg00300 and AtCg00550 and AtCg00560 and AtCg00570 and AtCg00690 and AtCg00700 | -
photosystem II | 2 H2O, water [chloroplast] + 4 H+, proton [chloroplast] + 4 Photon [chloroplast] + 2 Plastoquinone-9 [chloroplast] + 0.00586738 prot_G00210 [chloroplast] + 0.00847227 prot_G00221 [chloroplast] + 0.0043989 prot_G00256 [chloroplast] + 0.00851752 prot_G00338 [chloroplast] + 0.00354605 prot_G00504 [chloroplast] + 0.00411388 prot_G00621 [chloroplast] + 0.00334461 prot_G00713 [chloroplast] + 0.00747528 prot_G01071 [chloroplast] + 0.0106338 prot_G01526 [chloroplast] + 0.0170967 prot_G01548 [chloroplast] + 0.0118793 prot_G01573 [chloroplast] + 0.0033811 prot_G01624 [chloroplast] + 0.00330264 prot_G01630 [chloroplast] + 0.0254697 prot_G01643 [chloroplast] + 0.0112498 prot_G01666 [chloroplast] + 0.00150243 prot_P56781 [chloroplast] + 0.0025454 prot_P56782 [chloroplast] + 0.00239724 prot_P56790 [chloroplast] + 0.00163125 prot_P60129 [chloroplast] + 0.00139477 prot_P61839 [chloroplast] + 0.00161446 prot_P62095 [chloroplast] + 0.00152104 prot_P62100 [chloroplast] + 0.00138054 prot_P62109 [chloroplast] + 0.00172321 prot_P62113 [chloroplast] => O2, oxygen [chloroplast] + 4 H+, proton [thylakoidLumen] + 2 Plastoquinol-9 [chloroplast] | several | 1.10.3.9 | ATIshikawa_CG10200 and ATIshikawa_CG10250 and ATIshikawa_CG10640 and ATIshikawa_CG11170 and ATIshikawa_CG11190 and ATIshikawa_CG11460 and ATIshikawa_1G15610 and ATIshikawa_1G42930 and ATIshikawa_1G60460 and ATIshikawa_1G71010 and ATIshikawa_2G14360 and ATIshikawa_2G29790 and ATIshikawa_3G30240 and ATIshikawa_4G14180 and ATIshikawa_5G64990 and AtCg00070 and AtCg00080 and AtCg00220 and AtCg00300 and AtCg00550 and AtCg00560 and AtCg00570 and AtCg00690 and AtCg00700 | -
photosystem II | 2 H2O, water [chloroplast] + 4 H+, proton [chloroplast] + 4 Photon [chloroplast] + 2 Plastoquinone-9 [chloroplast] + 0.00586738 prot_G00210 [chloroplast] + 0.00847227 prot_G00221 [chloroplast] + 0.0043989 prot_G00256 [chloroplast] + 0.00851752 prot_G00338 [chloroplast] + 0.00354605 prot_G00504 [chloroplast] + 0.00411388 prot_G00621 [chloroplast] + 0.00334461 prot_G00713 [chloroplast] + 0.00747528 prot_G01071 [chloroplast] + 0.0106338 prot_G01526 [chloroplast] + 0.0033811 prot_G01571 [chloroplast] + 0.0118793 prot_G01573 [chloroplast] + 0.00330264 prot_G01630 [chloroplast] + 0.0254697 prot_G01643 [chloroplast] + 0.0112498 prot_G01666 [chloroplast] + 0.0170967 prot_G01700 [chloroplast] + 0.00150243 prot_P56781 [chloroplast] + 0.0025454 prot_P56782 [chloroplast] + 0.00239724 prot_P56790 [chloroplast] + 0.00163125 prot_P60129 [chloroplast] + 0.00139477 prot_P61839 [chloroplast] + 0.00161446 prot_P62095 [chloroplast] + 0.00152104 prot_P62100 [chloroplast] + 0.00138054 prot_P62109 [chloroplast] + 0.00172321 prot_P62113 [chloroplast] => O2, oxygen [chloroplast] + 4 H+, proton [thylakoidLumen] + 2 Plastoquinol-9 [chloroplast] | several | 1.10.3.9 | ATIshikawa_CG10200 and ATIshikawa_CG10250 and ATIshikawa_CG10640 and ATIshikawa_CG11170 and ATIshikawa_CG11180 and ATIshikawa_CG11470 and ATIshikawa_1G15610 and ATIshikawa_1G42930 and ATIshikawa_1G60460 and ATIshikawa_1G71010 and ATIshikawa_2G14360 and ATIshikawa_2G29790 and ATIshikawa_3G30240 and ATIshikawa_4G14180 and ATIshikawa_5G64990 and AtCg00070 and AtCg00080 and AtCg00220 and AtCg00300 and AtCg00550 and AtCg00560 and AtCg00570 and AtCg00690 and AtCg00700 | -
photosystem II | 2 H2O, water [chloroplast] + 4 H+, proton [chloroplast] + 4 Photon [chloroplast] + 2 Plastoquinone-9 [chloroplast] + 0.00586738 prot_G00210 [chloroplast] + 0.00847227 prot_G00221 [chloroplast] + 0.0043989 prot_G00256 [chloroplast] + 0.00851752 prot_G00338 [chloroplast] + 0.00354605 prot_G00504 [chloroplast] + 0.00411388 prot_G00621 [chloroplast] + 0.00334461 prot_G00713 [chloroplast] + 0.00747528 prot_G01071 [chloroplast] + 0.0106338 prot_G01526 [chloroplast] + 0.0170967 prot_G01548 [chloroplast] + 0.0033811 prot_G01571 [chloroplast] + 0.00330264 prot_G01630 [chloroplast] + 0.0254391 prot_G01638 [chloroplast] + 0.0112498 prot_G01666 [chloroplast] + 0.0118793 prot_G01703 [chloroplast] + 0.00150243 prot_P56781 [chloroplast] + 0.0025454 prot_P56782 [chloroplast] + 0.00239724 prot_P56790 [chloroplast] + 0.00163125 prot_P60129 [chloroplast] + 0.00139477 prot_P61839 [chloroplast] + 0.00161446 prot_P62095 [chloroplast] + 0.00152104 prot_P62100 [chloroplast] + 0.00138054 prot_P62109 [chloroplast] + 0.00172321 prot_P62113 [chloroplast] => O2, oxygen [chloroplast] + 4 H+, proton [thylakoidLumen] + 2 Plastoquinol-9 [chloroplast] | several | 1.10.3.9 | ATIshikawa_CG10140 and ATIshikawa_CG10200 and ATIshikawa_CG10440 and ATIshikawa_CG11170 and ATIshikawa_CG11460 and ATIshikawa_CG11470 and ATIshikawa_1G15610 and ATIshikawa_1G42930 and ATIshikawa_1G60460 and ATIshikawa_1G71010 and ATIshikawa_2G14360 and ATIshikawa_2G29790 and ATIshikawa_3G30240 and ATIshikawa_4G14180 and ATIshikawa_5G64990 and AtCg00070 and AtCg00080 and AtCg00220 and AtCg00300 and AtCg00550 and AtCg00560 and AtCg00570 and AtCg00690 and AtCg00700 | -
photosystem II | 2 H2O, water [chloroplast] + 4 H+, proton [chloroplast] + 4 Photon [chloroplast] + 2 Plastoquinone-9 [chloroplast] + 0.00586738 prot_G00210 [chloroplast] + 0.00847227 prot_G00221 [chloroplast] + 0.0043989 prot_G00256 [chloroplast] + 0.00851752 prot_G00338 [chloroplast] + 0.00354605 prot_G00504 [chloroplast] + 0.00411388 prot_G00621 [chloroplast] + 0.00334461 prot_G00713 [chloroplast] + 0.00747528 prot_G01071 [chloroplast] + 0.0106338 prot_G01526 [chloroplast] + 0.0170967 prot_G01548 [chloroplast] + 0.0118793 prot_G01573 [chloroplast] + 0.00330264 prot_G01630 [chloroplast] + 0.0254391 prot_G01638 [chloroplast] + 0.0112498 prot_G01666 [chloroplast] + 0.0033811 prot_G01706 [chloroplast] + 0.00150243 prot_P56781 [chloroplast] + 0.0025454 prot_P56782 [chloroplast] + 0.00239724 prot_P56790 [chloroplast] + 0.00163125 prot_P60129 [chloroplast] + 0.00139477 prot_P61839 [chloroplast] + 0.00161446 prot_P62095 [chloroplast] + 0.00152104 prot_P62100 [chloroplast] + 0.00138054 prot_P62109 [chloroplast] + 0.00172321 prot_P62113 [chloroplast] => O2, oxygen [chloroplast] + 4 H+, proton [thylakoidLumen] + 2 Plastoquinol-9 [chloroplast] | several | 1.10.3.9 | ATIshikawa_CG10200 and ATIshikawa_CG10250 and ATIshikawa_CG10440 and ATIshikawa_CG11170 and ATIshikawa_CG11350 and ATIshikawa_CG11460 and ATIshikawa_1G15610 and ATIshikawa_1G42930 and ATIshikawa_1G60460 and ATIshikawa_1G71010 and ATIshikawa_2G14360 and ATIshikawa_2G29790 and ATIshikawa_3G30240 and ATIshikawa_4G14180 and ATIshikawa_5G64990 and AtCg00070 and AtCg00080 and AtCg00220 and AtCg00300 and AtCg00550 and AtCg00560 and AtCg00570 and AtCg00690 and AtCg00700 | -
photosystem II | 2 H2O, water [chloroplast] + 4 H+, proton [chloroplast] + 4 Photon [chloroplast] + 2 Plastoquinone-9 [chloroplast] + 0.00586738 prot_G00210 [chloroplast] + 0.00847227 prot_G00221 [chloroplast] + 0.0043989 prot_G00256 [chloroplast] + 0.00851752 prot_G00338 [chloroplast] + 0.00354605 prot_G00504 [chloroplast] + 0.00411388 prot_G00621 [chloroplast] + 0.00334461 prot_G00713 [chloroplast] + 0.00747528 prot_G01071 [chloroplast] + 0.0106338 prot_G01526 [chloroplast] + 0.0033811 prot_G01571 [chloroplast] + 0.0118793 prot_G01573 [chloroplast] + 0.00330264 prot_G01630 [chloroplast] + 0.0254391 prot_G01638 [chloroplast] + 0.0170967 prot_G01661 [chloroplast] + 0.0112498 prot_G01666 [chloroplast] + 0.00150243 prot_P56781 [chloroplast] + 0.0025454 prot_P56782 [chloroplast] + 0.00239724 prot_P56790 [chloroplast] + 0.00163125 prot_P60129 [chloroplast] + 0.00139477 prot_P61839 [chloroplast] + 0.00161446 prot_P62095 [chloroplast] + 0.00152104 prot_P62100 [chloroplast] + 0.00138054 prot_P62109 [chloroplast] + 0.00172321 prot_P62113 [chloroplast] => O2, oxygen [chloroplast] + 4 H+, proton [thylakoidLumen] + 2 Plastoquinol-9 [chloroplast] | several | 1.10.3.9 | ATIshikawa_CG10200 and ATIshikawa_CG10250 and ATIshikawa_CG10440 and ATIshikawa_CG11170 and ATIshikawa_CG11340 and ATIshikawa_CG11470 and ATIshikawa_1G15610 and ATIshikawa_1G42930 and ATIshikawa_1G60460 and ATIshikawa_1G71010 and ATIshikawa_2G14360 and ATIshikawa_2G29790 and ATIshikawa_3G30240 and ATIshikawa_4G14180 and ATIshikawa_5G64990 and AtCg00070 and AtCg00080 and AtCg00220 and AtCg00300 and AtCg00550 and AtCg00560 and AtCg00570 and AtCg00690 and AtCg00700 | -
photosystem II | 2 H2O, water [chloroplast] + 4 H+, proton [chloroplast] + 4 Photon [chloroplast] + 2 Plastoquinone-9 [chloroplast] + 0.00586738 prot_G00210 [chloroplast] + 0.00847227 prot_G00221 [chloroplast] + 0.0043989 prot_G00256 [chloroplast] + 0.00851752 prot_G00338 [chloroplast] + 0.00354605 prot_G00504 [chloroplast] + 0.00411388 prot_G00621 [chloroplast] + 0.00334461 prot_G00713 [chloroplast] + 0.00747528 prot_G01071 [chloroplast] + 0.0106338 prot_G01526 [chloroplast] + 0.0263364 prot_G01553 [chloroplast] + 0.0118793 prot_G01577 [chloroplast] + 0.00330264 prot_G01630 [chloroplast] + 0.0170967 prot_G01661 [chloroplast] + 0.0112498 prot_G01666 [chloroplast] + 0.0033811 prot_G01706 [chloroplast] + 0.00150243 prot_P56781 [chloroplast] + 0.0025454 prot_P56782 [chloroplast] + 0.00239724 prot_P56790 [chloroplast] + 0.00163125 prot_P60129 [chloroplast] + 0.00139477 prot_P61839 [chloroplast] + 0.00161446 prot_P62095 [chloroplast] + 0.00152104 prot_P62100 [chloroplast] + 0.00138054 prot_P62109 [chloroplast] + 0.00172321 prot_P62113 [chloroplast] => O2, oxygen [chloroplast] + 4 H+, proton [thylakoidLumen] + 2 Plastoquinol-9 [chloroplast] | several | 1.10.3.9 | ATIshikawa_CG10010 and ATIshikawa_CG10200 and ATIshikawa_CG10790 and ATIshikawa_CG11170 and ATIshikawa_CG11340 and ATIshikawa_CG11350 and ATIshikawa_1G15610 and ATIshikawa_1G42930 and ATIshikawa_1G60460 and ATIshikawa_1G71010 and ATIshikawa_2G14360 and ATIshikawa_2G29790 and ATIshikawa_3G30240 and ATIshikawa_4G14180 and ATIshikawa_5G64990 and AtCg00070 and AtCg00080 and AtCg00220 and AtCg00300 and AtCg00550 and AtCg00560 and AtCg00570 and AtCg00690 and AtCg00700 | -
photosystem II | 2 H2O, water [chloroplast] + 4 H+, proton [chloroplast] + 4 Photon [chloroplast] + 2 Plastoquinone-9 [chloroplast] + 0.00586738 prot_G00210 [chloroplast] + 0.00847227 prot_G00221 [chloroplast] + 0.0043989 prot_G00256 [chloroplast] + 0.00851752 prot_G00338 [chloroplast] + 0.00354605 prot_G00504 [chloroplast] + 0.00411388 prot_G00621 [chloroplast] + 0.00334461 prot_G00713 [chloroplast] + 0.00747528 prot_G01071 [chloroplast] + 0.0106338 prot_G01526 [chloroplast] + 0.0170967 prot_G01548 [chloroplast] + 0.0033811 prot_G01571 [chloroplast] + 0.0118793 prot_G01573 [chloroplast] + 0.0254697 prot_G01602 [chloroplast] + 0.00330264 prot_G01630 [chloroplast] + 0.0112498 prot_G01666 [chloroplast] + 0.00150243 prot_P56781 [chloroplast] + 0.0025454 prot_P56782 [chloroplast] + 0.00239724 prot_P56790 [chloroplast] + 0.00163125 prot_P60129 [chloroplast] + 0.00139477 prot_P61839 [chloroplast] + 0.00161446 prot_P62095 [chloroplast] + 0.00152104 prot_P62100 [chloroplast] + 0.00138054 prot_P62109 [chloroplast] + 0.00172321 prot_P62113 [chloroplast] => O2, oxygen [chloroplast] + 4 H+, proton [thylakoidLumen] + 2 Plastoquinol-9 [chloroplast] | several | 1.10.3.9 | ATIshikawa_CG10200 and ATIshikawa_CG10250 and ATIshikawa_CG10300 and ATIshikawa_CG11170 and ATIshikawa_CG11460 and ATIshikawa_CG11470 and ATIshikawa_1G15610 and ATIshikawa_1G42930 and ATIshikawa_1G60460 and ATIshikawa_1G71010 and ATIshikawa_2G14360 and ATIshikawa_2G29790 and ATIshikawa_3G30240 and ATIshikawa_4G14180 and ATIshikawa_5G64990 and AtCg00070 and AtCg00080 and AtCg00220 and AtCg00300 and AtCg00550 and AtCg00560 and AtCg00570 and AtCg00690 and AtCg00700 | -
photosystem II | 2 H2O, water [chloroplast] + 4 H+, proton [chloroplast] + 4 Photon [chloroplast] + 2 Plastoquinone-9 [chloroplast] + 0.00586738 prot_G00210 [chloroplast] + 0.00847227 prot_G00221 [chloroplast] + 0.0043989 prot_G00256 [chloroplast] + 0.00851752 prot_G00338 [chloroplast] + 0.00354605 prot_G00504 [chloroplast] + 0.00411388 prot_G00621 [chloroplast] + 0.00334461 prot_G00713 [chloroplast] + 0.00747528 prot_G01071 [chloroplast] + 0.0106338 prot_G01526 [chloroplast] + 0.00330264 prot_G01630 [chloroplast] + 0.0254697 prot_G01643 [chloroplast] + 0.0170967 prot_G01661 [chloroplast] + 0.0112498 prot_G01666 [chloroplast] + 0.0118793 prot_G01703 [chloroplast] + 0.0033811 prot_G01706 [chloroplast] + 0.00150243 prot_P56781 [chloroplast] + 0.0025454 prot_P56782 [chloroplast] + 0.00239724 prot_P56790 [chloroplast] + 0.00163125 prot_P60129 [chloroplast] + 0.00139477 prot_P61839 [chloroplast] + 0.00161446 prot_P62095 [chloroplast] + 0.00152104 prot_P62100 [chloroplast] + 0.00138054 prot_P62109 [chloroplast] + 0.00172321 prot_P62113 [chloroplast] => O2, oxygen [chloroplast] + 4 H+, proton [thylakoidLumen] + 2 Plastoquinol-9 [chloroplast] | several | 1.10.3.9 | ATIshikawa_CG10140 and ATIshikawa_CG10200 and ATIshikawa_CG10640 and ATIshikawa_CG11170 and ATIshikawa_CG11340 and ATIshikawa_CG11350 and ATIshikawa_1G15610 and ATIshikawa_1G42930 and ATIshikawa_1G60460 and ATIshikawa_1G71010 and ATIshikawa_2G14360 and ATIshikawa_2G29790 and ATIshikawa_3G30240 and ATIshikawa_4G14180 and ATIshikawa_5G64990 and AtCg00070 and AtCg00080 and AtCg00220 and AtCg00300 and AtCg00550 and AtCg00560 and AtCg00570 and AtCg00690 and AtCg00700 | -
photosystem II | 2 H2O, water [chloroplast] + 4 H+, proton [chloroplast] + 4 Photon [chloroplast] + 2 Plastoquinone-9 [chloroplast] + 0.00586738 prot_G00210 [chloroplast] + 0.00847227 prot_G00221 [chloroplast] + 0.0043989 prot_G00256 [chloroplast] + 0.00851752 prot_G00338 [chloroplast] + 0.00354605 prot_G00504 [chloroplast] + 0.00411388 prot_G00621 [chloroplast] + 0.00334461 prot_G00713 [chloroplast] + 0.00721216 prot_G01132 [chloroplast] + 0.0106338 prot_G01526 [chloroplast] + 0.0170967 prot_G01548 [chloroplast] + 0.0263364 prot_G01553 [chloroplast] + 0.0118793 prot_G01573 [chloroplast] + 0.00330264 prot_G01630 [chloroplast] + 0.0112498 prot_G01666 [chloroplast] + 0.0033811 prot_G01706 [chloroplast] + 0.00150243 prot_P56781 [chloroplast] + 0.0025454 prot_P56782 [chloroplast] + 0.00239724 prot_P56790 [chloroplast] + 0.00163125 prot_P60129 [chloroplast] + 0.00139477 prot_P61839 [chloroplast] + 0.00161446 prot_P62095 [chloroplast] + 0.00152104 prot_P62100 [chloroplast] + 0.00138054 prot_P62109 [chloroplast] + 0.00172321 prot_P62113 [chloroplast] => O2, oxygen [chloroplast] + 4 H+, proton [thylakoidLumen] + 2 Plastoquinol-9 [chloroplast] | several | 1.10.3.9 | ATIshikawa_CG10200 and ATIshikawa_CG10250 and ATIshikawa_CG10790 and ATIshikawa_CG11170 and ATIshikawa_CG11350 and ATIshikawa_CG11460 and ATIshikawa_1G15610 and ATIshikawa_1G42930 and ATIshikawa_1G60460 and ATIshikawa_1G71010 and ATIshikawa_2G14360 and ATIshikawa_2G29790 and ATIshikawa_3G30240 and ATIshikawa_4G28850 and ATIshikawa_5G64990 and AtCg00070 and AtCg00080 and AtCg00220 and AtCg00300 and AtCg00550 and AtCg00560 and AtCg00570 and AtCg00690 and AtCg00700 | -
photosystem II | 2 H2O, water [chloroplast] + 4 H+, proton [chloroplast] + 4 Photon [chloroplast] + 2 Plastoquinone-9 [chloroplast] + 0.00586738 prot_G00210 [chloroplast] + 0.00847227 prot_G00221 [chloroplast] + 0.0043989 prot_G00256 [chloroplast] + 0.00851752 prot_G00338 [chloroplast] + 0.00354605 prot_G00504 [chloroplast] + 0.00411388 prot_G00621 [chloroplast] + 0.00334461 prot_G00713 [chloroplast] + 0.00721216 prot_G01132 [chloroplast] + 0.0106338 prot_G01526 [chloroplast] + 0.0033811 prot_G01571 [chloroplast] + 0.00330264 prot_G01630 [chloroplast] + 0.0254697 prot_G01643 [chloroplast] + 0.0170967 prot_G01661 [chloroplast] + 0.0112498 prot_G01666 [chloroplast] + 0.0118793 prot_G01703 [chloroplast] + 0.00150243 prot_P56781 [chloroplast] + 0.0025454 prot_P56782 [chloroplast] + 0.00239724 prot_P56790 [chloroplast] + 0.00163125 prot_P60129 [chloroplast] + 0.00139477 prot_P61839 [chloroplast] + 0.00161446 prot_P62095 [chloroplast] + 0.00152104 prot_P62100 [chloroplast] + 0.00138054 prot_P62109 [chloroplast] + 0.00172321 prot_P62113 [chloroplast] => O2, oxygen [chloroplast] + 4 H+, proton [thylakoidLumen] + 2 Plastoquinol-9 [chloroplast] | several | 1.10.3.9 | ATIshikawa_CG10140 and ATIshikawa_CG10200 and ATIshikawa_CG10640 and ATIshikawa_CG11170 and ATIshikawa_CG11340 and ATIshikawa_CG11470 and ATIshikawa_1G15610 and ATIshikawa_1G42930 and ATIshikawa_1G60460 and ATIshikawa_1G71010 and ATIshikawa_2G14360 and ATIshikawa_2G29790 and ATIshikawa_3G30240 and ATIshikawa_4G28850 and ATIshikawa_5G64990 and AtCg00070 and AtCg00080 and AtCg00220 and AtCg00300 and AtCg00550 and AtCg00560 and AtCg00570 and AtCg00690 and AtCg00700 | -
photosystem II | 2 H2O, water [chloroplast] + 4 H+, proton [chloroplast] + 4 Photon [chloroplast] + 2 Plastoquinone-9 [chloroplast] + 0.00586738 prot_G00210 [chloroplast] + 0.00847227 prot_G00221 [chloroplast] + 0.0043989 prot_G00256 [chloroplast] + 0.00851752 prot_G00338 [chloroplast] + 0.00354605 prot_G00504 [chloroplast] + 0.00411388 prot_G00621 [chloroplast] + 0.00334461 prot_G00713 [chloroplast] + 0.00747528 prot_G01071 [chloroplast] + 0.0106338 prot_G01526 [chloroplast] + 0.0263364 prot_G01553 [chloroplast] + 0.0033811 prot_G01624 [chloroplast] + 0.00330264 prot_G01630 [chloroplast] + 0.0170967 prot_G01661 [chloroplast] + 0.0112498 prot_G01666 [chloroplast] + 0.0118793 prot_G01703 [chloroplast] + 0.00150243 prot_P56781 [chloroplast] + 0.0025454 prot_P56782 [chloroplast] + 0.00239724 prot_P56790 [chloroplast] + 0.00163125 prot_P60129 [chloroplast] + 0.00139477 prot_P61839 [chloroplast] + 0.00161446 prot_P62095 [chloroplast] + 0.00152104 prot_P62100 [chloroplast] + 0.00138054 prot_P62109 [chloroplast] + 0.00172321 prot_P62113 [chloroplast] => O2, oxygen [chloroplast] + 4 H+, proton [thylakoidLumen] + 2 Plastoquinol-9 [chloroplast] | several | 1.10.3.9 | ATIshikawa_CG10140 and ATIshikawa_CG10200 and ATIshikawa_CG10790 and ATIshikawa_CG11170 and ATIshikawa_CG11190 and ATIshikawa_CG11340 and ATIshikawa_1G15610 and ATIshikawa_1G42930 and ATIshikawa_1G60460 and ATIshikawa_1G71010 and ATIshikawa_2G14360 and ATIshikawa_2G29790 and ATIshikawa_3G30240 and ATIshikawa_4G14180 and ATIshikawa_5G64990 and AtCg00070 and AtCg00080 and AtCg00220 and AtCg00300 and AtCg00550 and AtCg00560 and AtCg00570 and AtCg00690 and AtCg00700 | -
photosystem II | 2 H2O, water [chloroplast] + 4 H+, proton [chloroplast] + 4 Photon [chloroplast] + 2 Plastoquinone-9 [chloroplast] + 0.00586738 prot_G00210 [chloroplast] + 0.00847227 prot_G00221 [chloroplast] + 0.0043989 prot_G00256 [chloroplast] + 0.00851752 prot_G00338 [chloroplast] + 0.00354605 prot_G00504 [chloroplast] + 0.00411388 prot_G00621 [chloroplast] + 0.00334461 prot_G00713 [chloroplast] + 0.00747528 prot_G01071 [chloroplast] + 0.0106338 prot_G01526 [chloroplast] + 0.0263364 prot_G01553 [chloroplast] + 0.00330264 prot_G01630 [chloroplast] + 0.0112498 prot_G01666 [chloroplast] + 0.0170967 prot_G01700 [chloroplast] + 0.0118793 prot_G01703 [chloroplast] + 0.0033811 prot_G01706 [chloroplast] + 0.00150243 prot_P56781 [chloroplast] + 0.0025454 prot_P56782 [chloroplast] + 0.00239724 prot_P56790 [chloroplast] + 0.00163125 prot_P60129 [chloroplast] + 0.00139477 prot_P61839 [chloroplast] + 0.00161446 prot_P62095 [chloroplast] + 0.00152104 prot_P62100 [chloroplast] + 0.00138054 prot_P62109 [chloroplast] + 0.00172321 prot_P62113 [chloroplast] => O2, oxygen [chloroplast] + 4 H+, proton [thylakoidLumen] + 2 Plastoquinol-9 [chloroplast] | several | 1.10.3.9 | ATIshikawa_CG10140 and ATIshikawa_CG10200 and ATIshikawa_CG10790 and ATIshikawa_CG11170 and ATIshikawa_CG11180 and ATIshikawa_CG11350 and ATIshikawa_1G15610 and ATIshikawa_1G42930 and ATIshikawa_1G60460 and ATIshikawa_1G71010 and ATIshikawa_2G14360 and ATIshikawa_2G29790 and ATIshikawa_3G30240 and ATIshikawa_4G14180 and ATIshikawa_5G64990 and AtCg00070 and AtCg00080 and AtCg00220 and AtCg00300 and AtCg00550 and AtCg00560 and AtCg00570 and AtCg00690 and AtCg00700 | -
photosystem II | 2 H2O, water [chloroplast] + 4 H+, proton [chloroplast] + 4 Photon [chloroplast] + 2 Plastoquinone-9 [chloroplast] + 0.00586738 prot_G00210 [chloroplast] + 0.00847227 prot_G00221 [chloroplast] + 0.0043989 prot_G00256 [chloroplast] + 0.00851752 prot_G00338 [chloroplast] + 0.00354605 prot_G00504 [chloroplast] + 0.00411388 prot_G00621 [chloroplast] + 0.00334461 prot_G00713 [chloroplast] + 0.00747528 prot_G01071 [chloroplast] + 0.0106338 prot_G01526 [chloroplast] + 0.0170967 prot_G01548 [chloroplast] + 0.00330264 prot_G01630 [chloroplast] + 0.0112498 prot_G01666 [chloroplast] + 0.0118793 prot_G01703 [chloroplast] + 0.0033811 prot_G01706 [chloroplast] + 0.0254697 prot_G01707 [chloroplast] + 0.00150243 prot_P56781 [chloroplast] + 0.0025454 prot_P56782 [chloroplast] + 0.00239724 prot_P56790 [chloroplast] + 0.00163125 prot_P60129 [chloroplast] + 0.00139477 prot_P61839 [chloroplast] + 0.00161446 prot_P62095 [chloroplast] + 0.00152104 prot_P62100 [chloroplast] + 0.00138054 prot_P62109 [chloroplast] + 0.00172321 prot_P62113 [chloroplast] => O2, oxygen [chloroplast] + 4 H+, proton [thylakoidLumen] + 2 Plastoquinol-9 [chloroplast] | several | 1.10.3.9 | ATIshikawa_CG10140 and ATIshikawa_CG10200 and ATIshikawa_CG10510 and ATIshikawa_CG11170 and ATIshikawa_CG11350 and ATIshikawa_CG11460 and ATIshikawa_1G15610 and ATIshikawa_1G42930 and ATIshikawa_1G60460 and ATIshikawa_1G71010 and ATIshikawa_2G14360 and ATIshikawa_2G29790 and ATIshikawa_3G30240 and ATIshikawa_4G14180 and ATIshikawa_5G64990 and AtCg00070 and AtCg00080 and AtCg00220 and AtCg00300 and AtCg00550 and AtCg00560 and AtCg00570 and AtCg00690 and AtCg00700 | -
photosystem II | 2 H2O, water [chloroplast] + 4 H+, proton [chloroplast] + 4 Photon [chloroplast] + 2 Plastoquinone-9 [chloroplast] + 0.00586738 prot_G00210 [chloroplast] + 0.00847227 prot_G00221 [chloroplast] + 0.0043989 prot_G00256 [chloroplast] + 0.00851752 prot_G00338 [chloroplast] + 0.00354605 prot_G00504 [chloroplast] + 0.00411388 prot_G00621 [chloroplast] + 0.00334461 prot_G00713 [chloroplast] + 0.00747528 prot_G01071 [chloroplast] + 0.0106338 prot_G01526 [chloroplast] + 0.0033811 prot_G01571 [chloroplast] + 0.00330264 prot_G01630 [chloroplast] + 0.0170967 prot_G01661 [chloroplast] + 0.0112498 prot_G01666 [chloroplast] + 0.0118793 prot_G01703 [chloroplast] + 0.0254697 prot_G01707 [chloroplast] + 0.00150243 prot_P56781 [chloroplast] + 0.0025454 prot_P56782 [chloroplast] + 0.00239724 prot_P56790 [chloroplast] + 0.00163125 prot_P60129 [chloroplast] + 0.00139477 prot_P61839 [chloroplast] + 0.00161446 prot_P62095 [chloroplast] + 0.00152104 prot_P62100 [chloroplast] + 0.00138054 prot_P62109 [chloroplast] + 0.00172321 prot_P62113 [chloroplast] => O2, oxygen [chloroplast] + 4 H+, proton [thylakoidLumen] + 2 Plastoquinol-9 [chloroplast] | several | 1.10.3.9 | ATIshikawa_CG10140 and ATIshikawa_CG10200 and ATIshikawa_CG10510 and ATIshikawa_CG11170 and ATIshikawa_CG11340 and ATIshikawa_CG11470 and ATIshikawa_1G15610 and ATIshikawa_1G42930 and ATIshikawa_1G60460 and ATIshikawa_1G71010 and ATIshikawa_2G14360 and ATIshikawa_2G29790 and ATIshikawa_3G30240 and ATIshikawa_4G14180 and ATIshikawa_5G64990 and AtCg00070 and AtCg00080 and AtCg00220 and AtCg00300 and AtCg00550 and AtCg00560 and AtCg00570 and AtCg00690 and AtCg00700 | -
photosystem II | 2 H2O, water [chloroplast] + 4 H+, proton [chloroplast] + 4 Photon [chloroplast] + 2 Plastoquinone-9 [chloroplast] + 0.00586738 prot_G00210 [chloroplast] + 0.00847227 prot_G00221 [chloroplast] + 0.0043989 prot_G00256 [chloroplast] + 0.00851752 prot_G00338 [chloroplast] + 0.00354605 prot_G00504 [chloroplast] + 0.00411388 prot_G00621 [chloroplast] + 0.00334461 prot_G00713 [chloroplast] + 0.00747528 prot_G01071 [chloroplast] + 0.0106338 prot_G01526 [chloroplast] + 0.0170967 prot_G01548 [chloroplast] + 0.0118793 prot_G01577 [chloroplast] + 0.00330264 prot_G01630 [chloroplast] + 0.0254697 prot_G01643 [chloroplast] + 0.0112498 prot_G01666 [chloroplast] + 0.0033811 prot_G01706 [chloroplast] + 0.00150243 prot_P56781 [chloroplast] + 0.0025454 prot_P56782 [chloroplast] + 0.00239724 prot_P56790 [chloroplast] + 0.00163125 prot_P60129 [chloroplast] + 0.00139477 prot_P61839 [chloroplast] + 0.00161446 prot_P62095 [chloroplast] + 0.00152104 prot_P62100 [chloroplast] + 0.00138054 prot_P62109 [chloroplast] + 0.00172321 prot_P62113 [chloroplast] => O2, oxygen [chloroplast] + 4 H+, proton [thylakoidLumen] + 2 Plastoquinol-9 [chloroplast] | several | 1.10.3.9 | ATIshikawa_CG10010 and ATIshikawa_CG10200 and ATIshikawa_CG10640 and ATIshikawa_CG11170 and ATIshikawa_CG11350 and ATIshikawa_CG11460 and ATIshikawa_1G15610 and ATIshikawa_1G42930 and ATIshikawa_1G60460 and ATIshikawa_1G71010 and ATIshikawa_2G14360 and ATIshikawa_2G29790 and ATIshikawa_3G30240 and ATIshikawa_4G14180 and ATIshikawa_5G64990 and AtCg00070 and AtCg00080 and AtCg00220 and AtCg00300 and AtCg00550 and AtCg00560 and AtCg00570 and AtCg00690 and AtCg00700 | -
photosystem II | 2 H2O, water [chloroplast] + 4 H+, proton [chloroplast] + 4 Photon [chloroplast] + 2 Plastoquinone-9 [chloroplast] + 0.00586738 prot_G00210 [chloroplast] + 0.00847227 prot_G00221 [chloroplast] + 0.0043989 prot_G00256 [chloroplast] + 0.00851752 prot_G00338 [chloroplast] + 0.00354605 prot_G00504 [chloroplast] + 0.00411388 prot_G00621 [chloroplast] + 0.00334461 prot_G00713 [chloroplast] + 0.00747528 prot_G01071 [chloroplast] + 0.0106338 prot_G01526 [chloroplast] + 0.0033811 prot_G01571 [chloroplast] + 0.0118793 prot_G01577 [chloroplast] + 0.00330264 prot_G01630 [chloroplast] + 0.0254697 prot_G01643 [chloroplast] + 0.0170967 prot_G01661 [chloroplast] + 0.0112498 prot_G01666 [chloroplast] + 0.00150243 prot_P56781 [chloroplast] + 0.0025454 prot_P56782 [chloroplast] + 0.00239724 prot_P56790 [chloroplast] + 0.00163125 prot_P60129 [chloroplast] + 0.00139477 prot_P61839 [chloroplast] + 0.00161446 prot_P62095 [chloroplast] + 0.00152104 prot_P62100 [chloroplast] + 0.00138054 prot_P62109 [chloroplast] + 0.00172321 prot_P62113 [chloroplast] => O2, oxygen [chloroplast] + 4 H+, proton [thylakoidLumen] + 2 Plastoquinol-9 [chloroplast] | several | 1.10.3.9 | ATIshikawa_CG10010 and ATIshikawa_CG10200 and ATIshikawa_CG10640 and ATIshikawa_CG11170 and ATIshikawa_CG11340 and ATIshikawa_CG11470 and ATIshikawa_1G15610 and ATIshikawa_1G42930 and ATIshikawa_1G60460 and ATIshikawa_1G71010 and ATIshikawa_2G14360 and ATIshikawa_2G29790 and ATIshikawa_3G30240 and ATIshikawa_4G14180 and ATIshikawa_5G64990 and AtCg00070 and AtCg00080 and AtCg00220 and AtCg00300 and AtCg00550 and AtCg00560 and AtCg00570 and AtCg00690 and AtCg00700 | -
photosystem II | 2 H2O, water [chloroplast] + 4 H+, proton [chloroplast] + 4 Photon [chloroplast] + 2 Plastoquinone-9 [chloroplast] + 0.00586738 prot_G00210 [chloroplast] + 0.00847227 prot_G00221 [chloroplast] + 0.0043989 prot_G00256 [chloroplast] + 0.00851752 prot_G00338 [chloroplast] + 0.00354605 prot_G00504 [chloroplast] + 0.00411388 prot_G00621 [chloroplast] + 0.00334461 prot_G00713 [chloroplast] + 0.00747528 prot_G01071 [chloroplast] + 0.0106338 prot_G01526 [chloroplast] + 0.0118793 prot_G01573 [chloroplast] + 0.00330264 prot_G01630 [chloroplast] + 0.0170967 prot_G01661 [chloroplast] + 0.0112498 prot_G01666 [chloroplast] + 0.0033811 prot_G01706 [chloroplast] + 0.0254697 prot_G01707 [chloroplast] + 0.00150243 prot_P56781 [chloroplast] + 0.0025454 prot_P56782 [chloroplast] + 0.00239724 prot_P56790 [chloroplast] + 0.00163125 prot_P60129 [chloroplast] + 0.00139477 prot_P61839 [chloroplast] + 0.00161446 prot_P62095 [chloroplast] + 0.00152104 prot_P62100 [chloroplast] + 0.00138054 prot_P62109 [chloroplast] + 0.00172321 prot_P62113 [chloroplast] => O2, oxygen [chloroplast] + 4 H+, proton [thylakoidLumen] + 2 Plastoquinol-9 [chloroplast] | several | 1.10.3.9 | ATIshikawa_CG10200 and ATIshikawa_CG10250 and ATIshikawa_CG10510 and ATIshikawa_CG11170 and ATIshikawa_CG11340 and ATIshikawa_CG11350 and ATIshikawa_1G15610 and ATIshikawa_1G42930 and ATIshikawa_1G60460 and ATIshikawa_1G71010 and ATIshikawa_2G14360 and ATIshikawa_2G29790 and ATIshikawa_3G30240 and ATIshikawa_4G14180 and ATIshikawa_5G64990 and AtCg00070 and AtCg00080 and AtCg00220 and AtCg00300 and AtCg00550 and AtCg00560 and AtCg00570 and AtCg00690 and AtCg00700 | -
photosystem II | 2 H2O, water [chloroplast] + 4 H+, proton [chloroplast] + 4 Photon [chloroplast] + 2 Plastoquinone-9 [chloroplast] + 0.00586738 prot_G00210 [chloroplast] + 0.00847227 prot_G00221 [chloroplast] + 0.0043989 prot_G00256 [chloroplast] + 0.00851752 prot_G00338 [chloroplast] + 0.00354605 prot_G00504 [chloroplast] + 0.00411388 prot_G00621 [chloroplast] + 0.00334461 prot_G00713 [chloroplast] + 0.00747528 prot_G01071 [chloroplast] + 0.0106338 prot_G01526 [chloroplast] + 0.0170967 prot_G01548 [chloroplast] + 0.0263364 prot_G01553 [chloroplast] + 0.0118793 prot_G01577 [chloroplast] + 0.0033811 prot_G01624 [chloroplast] + 0.00330264 prot_G01630 [chloroplast] + 0.0112498 prot_G01666 [chloroplast] + 0.00150243 prot_P56781 [chloroplast] + 0.0025454 prot_P56782 [chloroplast] + 0.00239724 prot_P56790 [chloroplast] + 0.00163125 prot_P60129 [chloroplast] + 0.00139477 prot_P61839 [chloroplast] + 0.00161446 prot_P62095 [chloroplast] + 0.00152104 prot_P62100 [chloroplast] + 0.00138054 prot_P62109 [chloroplast] + 0.00172321 prot_P62113 [chloroplast] => O2, oxygen [chloroplast] + 4 H+, proton [thylakoidLumen] + 2 Plastoquinol-9 [chloroplast] | several | 1.10.3.9 | ATIshikawa_CG10010 and ATIshikawa_CG10200 and ATIshikawa_CG10790 and ATIshikawa_CG11170 and ATIshikawa_CG11190 and ATIshikawa_CG11460 and ATIshikawa_1G15610 and ATIshikawa_1G42930 and ATIshikawa_1G60460 and ATIshikawa_1G71010 and ATIshikawa_2G14360 and ATIshikawa_2G29790 and ATIshikawa_3G30240 and ATIshikawa_4G14180 and ATIshikawa_5G64990 and AtCg00070 and AtCg00080 and AtCg00220 and AtCg00300 and AtCg00550 and AtCg00560 and AtCg00570 and AtCg00690 and AtCg00700 | -
photosystem II | 2 H2O, water [chloroplast] + 4 H+, proton [chloroplast] + 4 Photon [chloroplast] + 2 Plastoquinone-9 [chloroplast] + 0.00586738 prot_G00210 [chloroplast] + 0.00847227 prot_G00221 [chloroplast] + 0.0043989 prot_G00256 [chloroplast] + 0.00851752 prot_G00338 [chloroplast] + 0.00354605 prot_G00504 [chloroplast] + 0.00411388 prot_G00621 [chloroplast] + 0.00334461 prot_G00713 [chloroplast] + 0.00747528 prot_G01071 [chloroplast] + 0.0106338 prot_G01526 [chloroplast] + 0.0263364 prot_G01553 [chloroplast] + 0.0033811 prot_G01571 [chloroplast] + 0.0118793 prot_G01577 [chloroplast] + 0.00330264 prot_G01630 [chloroplast] + 0.0112498 prot_G01666 [chloroplast] + 0.0170967 prot_G01700 [chloroplast] + 0.00150243 prot_P56781 [chloroplast] + 0.0025454 prot_P56782 [chloroplast] + 0.00239724 prot_P56790 [chloroplast] + 0.00163125 prot_P60129 [chloroplast] + 0.00139477 prot_P61839 [chloroplast] + 0.00161446 prot_P62095 [chloroplast] + 0.00152104 prot_P62100 [chloroplast] + 0.00138054 prot_P62109 [chloroplast] + 0.00172321 prot_P62113 [chloroplast] => O2, oxygen [chloroplast] + 4 H+, proton [thylakoidLumen] + 2 Plastoquinol-9 [chloroplast] | several | 1.10.3.9 | ATIshikawa_CG10010 and ATIshikawa_CG10200 and ATIshikawa_CG10790 and ATIshikawa_CG11170 and ATIshikawa_CG11180 and ATIshikawa_CG11470 and ATIshikawa_1G15610 and ATIshikawa_1G42930 and ATIshikawa_1G60460 and ATIshikawa_1G71010 and ATIshikawa_2G14360 and ATIshikawa_2G29790 and ATIshikawa_3G30240 and ATIshikawa_4G14180 and ATIshikawa_5G64990 and AtCg00070 and AtCg00080 and AtCg00220 and AtCg00300 and AtCg00550 and AtCg00560 and AtCg00570 and AtCg00690 and AtCg00700 | -
photosystem II | 2 H2O, water [chloroplast] + 4 H+, proton [chloroplast] + 4 Photon [chloroplast] + 2 Plastoquinone-9 [chloroplast] + 0.00586738 prot_G00210 [chloroplast] + 0.00847227 prot_G00221 [chloroplast] + 0.0043989 prot_G00256 [chloroplast] + 0.00851752 prot_G00338 [chloroplast] + 0.00354605 prot_G00504 [chloroplast] + 0.00411388 prot_G00621 [chloroplast] + 0.00334461 prot_G00713 [chloroplast] + 0.00747528 prot_G01071 [chloroplast] + 0.0106338 prot_G01526 [chloroplast] + 0.0170967 prot_G01548 [chloroplast] + 0.0033811 prot_G01571 [chloroplast] + 0.0118793 prot_G01577 [chloroplast] + 0.00330264 prot_G01630 [chloroplast] + 0.0112498 prot_G01666 [chloroplast] + 0.0254697 prot_G01707 [chloroplast] + 0.00150243 prot_P56781 [chloroplast] + 0.0025454 prot_P56782 [chloroplast] + 0.00239724 prot_P56790 [chloroplast] + 0.00163125 prot_P60129 [chloroplast] + 0.00139477 prot_P61839 [chloroplast] + 0.00161446 prot_P62095 [chloroplast] + 0.00152104 prot_P62100 [chloroplast] + 0.00138054 prot_P62109 [chloroplast] + 0.00172321 prot_P62113 [chloroplast] => O2, oxygen [chloroplast] + 4 H+, proton [thylakoidLumen] + 2 Plastoquinol-9 [chloroplast] | several | 1.10.3.9 | ATIshikawa_CG10010 and ATIshikawa_CG10200 and ATIshikawa_CG10510 and ATIshikawa_CG11170 and ATIshikawa_CG11460 and ATIshikawa_CG11470 and ATIshikawa_1G15610 and ATIshikawa_1G42930 and ATIshikawa_1G60460 and ATIshikawa_1G71010 and ATIshikawa_2G14360 and ATIshikawa_2G29790 and ATIshikawa_3G30240 and ATIshikawa_4G14180 and ATIshikawa_5G64990 and AtCg00070 and AtCg00080 and AtCg00220 and AtCg00300 and AtCg00550 and AtCg00560 and AtCg00570 and AtCg00690 and AtCg00700 | -
photosystem II | 2 H2O, water [chloroplast] + 4 H+, proton [chloroplast] + 4 Photon [chloroplast] + 2 Plastoquinone-9 [chloroplast] + 0.00586738 prot_G00210 [chloroplast] + 0.00847227 prot_G00221 [chloroplast] + 0.0043989 prot_G00256 [chloroplast] + 0.00851752 prot_G00338 [chloroplast] + 0.00354605 prot_G00504 [chloroplast] + 0.00411388 prot_G00621 [chloroplast] + 0.00334461 prot_G00713 [chloroplast] + 0.00721216 prot_G01132 [chloroplast] + 0.0106338 prot_G01526 [chloroplast] + 0.0118793 prot_G01573 [chloroplast] + 0.00330264 prot_G01630 [chloroplast] + 0.0254697 prot_G01643 [chloroplast] + 0.0170967 prot_G01661 [chloroplast] + 0.0112498 prot_G01666 [chloroplast] + 0.0033811 prot_G01706 [chloroplast] + 0.00150243 prot_P56781 [chloroplast] + 0.0025454 prot_P56782 [chloroplast] + 0.00239724 prot_P56790 [chloroplast] + 0.00163125 prot_P60129 [chloroplast] + 0.00139477 prot_P61839 [chloroplast] + 0.00161446 prot_P62095 [chloroplast] + 0.00152104 prot_P62100 [chloroplast] + 0.00138054 prot_P62109 [chloroplast] + 0.00172321 prot_P62113 [chloroplast] => O2, oxygen [chloroplast] + 4 H+, proton [thylakoidLumen] + 2 Plastoquinol-9 [chloroplast] | several | 1.10.3.9 | ATIshikawa_CG10200 and ATIshikawa_CG10250 and ATIshikawa_CG10640 and ATIshikawa_CG11170 and ATIshikawa_CG11340 and ATIshikawa_CG11350 and ATIshikawa_1G15610 and ATIshikawa_1G42930 and ATIshikawa_1G60460 and ATIshikawa_1G71010 and ATIshikawa_2G14360 and ATIshikawa_2G29790 and ATIshikawa_3G30240 and ATIshikawa_4G28850 and ATIshikawa_5G64990 and AtCg00070 and AtCg00080 and AtCg00220 and AtCg00300 and AtCg00550 and AtCg00560 and AtCg00570 and AtCg00690 and AtCg00700 | -
photosystem II | 2 H2O, water [chloroplast] + 4 H+, proton [chloroplast] + 4 Photon [chloroplast] + 2 Plastoquinone-9 [chloroplast] + 0.00586738 prot_G00210 [chloroplast] + 0.00847227 prot_G00221 [chloroplast] + 0.0043989 prot_G00256 [chloroplast] + 0.00851752 prot_G00338 [chloroplast] + 0.00354605 prot_G00504 [chloroplast] + 0.00411388 prot_G00621 [chloroplast] + 0.00334461 prot_G00713 [chloroplast] + 0.00747528 prot_G01071 [chloroplast] + 0.0106338 prot_G01526 [chloroplast] + 0.0170967 prot_G01548 [chloroplast] + 0.0033811 prot_G01624 [chloroplast] + 0.00330264 prot_G01630 [chloroplast] + 0.0254697 prot_G01643 [chloroplast] + 0.0112498 prot_G01666 [chloroplast] + 0.0118793 prot_G01703 [chloroplast] + 0.00150243 prot_P56781 [chloroplast] + 0.0025454 prot_P56782 [chloroplast] + 0.00239724 prot_P56790 [chloroplast] + 0.00163125 prot_P60129 [chloroplast] + 0.00139477 prot_P61839 [chloroplast] + 0.00161446 prot_P62095 [chloroplast] + 0.00152104 prot_P62100 [chloroplast] + 0.00138054 prot_P62109 [chloroplast] + 0.00172321 prot_P62113 [chloroplast] => O2, oxygen [chloroplast] + 4 H+, proton [thylakoidLumen] + 2 Plastoquinol-9 [chloroplast] | several | 1.10.3.9 | ATIshikawa_CG10140 and ATIshikawa_CG10200 and ATIshikawa_CG10640 and ATIshikawa_CG11170 and ATIshikawa_CG11190 and ATIshikawa_CG11460 and ATIshikawa_1G15610 and ATIshikawa_1G42930 and ATIshikawa_1G60460 and ATIshikawa_1G71010 and ATIshikawa_2G14360 and ATIshikawa_2G29790 and ATIshikawa_3G30240 and ATIshikawa_4G14180 and ATIshikawa_5G64990 and AtCg00070 and AtCg00080 and AtCg00220 and AtCg00300 and AtCg00550 and AtCg00560 and AtCg00570 and AtCg00690 and AtCg00700 | -

Subsystem: Lightreactions